Phycisphaera-mikurensis (paromita98/RECONSTRUCTION-OF-GENOME-SCALE-METABOLIC-MODEL): L-lysine degradation XI (mammalian)
Organism: Phycisphaera mikurensis
6 reactions and 1 gene.

1. N6-(L-1,3-Dicarboxypropyl)-L-lysine:NADP+ oxidoreductase (L-lysine-forming) (rxn00511_c0), EC 1.5.1.8
   H2O + NADP + Saccharopine ⇌ H+ + 2-Oxoglutarate + NADPH + L-Lysine  (cytosol)

2. L-2-Aminoadipate:2-oxoglutarate aminotransferase (rxn01423_c0), EC 2.6.1.39
   2-Oxoglutarate + L-2-Aminoadipate ⇌ L-Glutamate + 2-Oxoadipate  (cytosol)

3. N6-(L-1,3-Dicarboxypropyl)-L-lysine:NAD+ oxidoreductase (rxn01662_c0), EC 1.5.1.9
   H2O + NAD + Saccharopine ⇌ H+ + NADH + L-Glutamate + 2-Aminoadipate 6-semialdehyde  (cytosol)

4. L-2-Aminoadipate-6-semialdehyde:NAD+ 6-oxidoreductase (rxn02226_c0), EC 1.2.1.31
   H2O + NAD + 2-Aminoadipate 6-semialdehyde ⇌ 2 H+ + NADH + L-2-Aminoadipate  (cytosol)
   Genes: NC_017080_1_1054003_1055451

5. L-2-Aminoadipate-6-semialdehyde:NADP+ 6-oxidoreductase (rxn02227_c0), EC 1.2.1.31
   H2O + NADP + 2-Aminoadipate 6-semialdehyde ⇌ 2 H+ + NADPH + L-2-Aminoadipate  (cytosol)
   Genes: NC_017080_1_1054003_1055451

6. L-2-Aminoadipate-6-semialdehyde:NAD(P)+ 6-oxidoreductase (rxn02224_c0), EC 1.2.1.31
   PPi + alpha-Aminoadipoyl-C6-AMP → ATP + L-2-Aminoadipate  (cytosol)
   Genes: NC_017080_1_1054003_1055451